A KEGG organism pathway
Organism: Actinomyces sp. oral taxon 414 (Prokaryotes > Bacteria > Actinomycetota > Actinomyces)
Derived from the reference map by orthology, which does not show that the pathway is active here.

[Reaction sequence 1]
1. D-Fructose 6-phosphate => D-Glucosamine 6-phosphate. L-Glutamine + D-Fructose 6-phosphate <=> L-Glutamate + D-Glucosamine 6-phosphate (R00768, EC 2.6.1.16). Catalysed by glutamine---fructose-6-phosphate transaminase (isomerizing): AM609_02180.
2. D-Glucosamine 6-phosphate <=> alpha-D-Glucosamine 1-phosphate. alpha-D-Glucosamine 1-phosphate <=> D-Glucosamine 6-phosphate (R02060, EC 5.4.2.10). Catalysed by phosphoglucosamine mutase: AM609_02145.
3. alpha-D-Glucosamine 1-phosphate => N-Acetyl-alpha-D-glucosamine 1-phosphate. Acetyl-CoA + alpha-D-Glucosamine 1-phosphate <=> CoA + N-Acetyl-alpha-D-glucosamine 1-phosphate (R05332, EC 2.3.1.157). Catalysed by bifunctional UDP-N-acetylglucosamine pyrophosphorylase / glucosamine-1-phosphate N-acetyltransferase: AM609_11260.
4. N-Acetyl-alpha-D-glucosamine 1-phosphate => UDP-N-acetyl-alpha-D-glucosamine. UTP + N-Acetyl-alpha-D-glucosamine 1-phosphate <=> Diphosphate + UDP-N-acetyl-alpha-D-glucosamine (R00416, EC 2.7.7.23). Catalysed by bifunctional UDP-N-acetylglucosamine pyrophosphorylase / glucosamine-1-phosphate N-acetyltransferase: AM609_11260.
5. UDP-N-acetyl-alpha-D-glucosamine => UDP-N-acetyl-3-(1-carboxyvinyl)-D-glucosamine. Phosphoenolpyruvate + UDP-N-acetyl-alpha-D-glucosamine <=> UDP-N-acetyl-3-(1-carboxyvinyl)-D-glucosamine + Orthophosphate (R00660, EC 2.5.1.7). Catalysed by UDP-N-acetylglucosamine 1-carboxyvinyltransferase: AM609_04610.
6. UDP-N-acetyl-3-(1-carboxyvinyl)-D-glucosamine => UDP-N-acetylmuramate. UDP-N-acetylmuramate + NAD+ <=> UDP-N-acetyl-3-(1-carboxyvinyl)-D-glucosamine + NADH + H+ (R03191, EC 1.3.1.98). Catalysed by UDP-N-acetylmuramate dehydrogenase: AM609_01710. Alternatively: UDP-N-acetylmuramate + NADP+ <=> UDP-N-acetyl-3-(1-carboxyvinyl)-D-glucosamine + NADPH + H+ (R03192, EC 1.3.1.98). Catalysed by UDP-N-acetylmuramate dehydrogenase: AM609_01710.

[Reaction sequence 2]
1. alpha-D-Glucose => alpha-D-Glucose 6-phosphate. ATP + alpha-D-Glucose <=> ADP + alpha-D-Glucose 6-phosphate (R01786, EC 2.7.1.2). Catalysed by glucokinase: AM609_00165. Alternatively: Polyphosphate + alpha-D-Glucose <=> Polyphosphate + alpha-D-Glucose 6-phosphate (R02189, EC 2.7.1.63). Catalysed by polyphosphate glucokinase: AM609_02125, AM609_04965.
2. alpha-D-Glucose 6-phosphate <=> D-Glucose 1-phosphate. D-Glucose 1-phosphate <=> alpha-D-Glucose 6-phosphate (R00959, EC 5.4.2.2). Catalysed by phosphoglucomutase: AM609_13310.
3. D-Glucose 1-phosphate <=> UDP-glucose. UTP + D-Glucose 1-phosphate <=> Diphosphate + UDP-glucose (R00289, EC 2.7.7.9). Catalysed by UTP--glucose-1-phosphate uridylyltransferase: AM609_05960.

[Reaction sequence 3]
1. D-Fructose 6-phosphate <=> D-Mannose 6-phosphate. D-Mannose 6-phosphate <=> D-Fructose 6-phosphate (R00772, EC 5.3.1.8). Catalysed by mannose-6-phosphate isomerase: AM609_09990.
2. D-Mannose 6-phosphate <=> D-Mannose 1-phosphate (R01818, EC 5.4.2.8). Catalysed by phosphomannomutase: AM609_02920.
3. D-Mannose 1-phosphate <=> GDP-mannose. GTP + D-Mannose 1-phosphate <=> Diphosphate + GDP-mannose (R00885, EC 2.7.7.13). Catalysed by mannose-1-phosphate guanylyltransferase: AM609_02860.

[Reaction sequence 4]
1. UDP-glucose <=> UDP-alpha-D-galactose (R00291, EC 5.1.3.2). Catalysed by UDP-glucose 4-epimerase: AM609_10190.
2. UDP-alpha-D-galactose <=> UDP-alpha-D-galactofuranose (R00505, EC 5.4.99.9). Catalysed by UDP-galactopyranose mutase: AM609_05180.

[Further reactions]
* N-Acetylmuramic acid 6-phosphate => N-Acetylmuramate. N-Acetylmuramic acid 6-phosphate + H2O <=> N-Acetylmuramate + Orthophosphate (R11785, EC 3.1.3.105). Catalysed by N-acetyl-D-muramate 6-phosphate phosphatase: AM609_01140.
* UDP-glucose => UDP-glucuronate. UDP-glucose + H2O + 2 NAD+ <=> UDP-glucuronate + 2 NADH + 2 H+ (R00286, EC 1.1.1.22). Catalysed by UDPglucose 6-dehydrogenase: AM609_04870.
* alpha-D-Galactose => alpha-D-Galactose 1-phosphate. ATP + alpha-D-Galactose <=> ADP + alpha-D-Galactose 1-phosphate (R01092, EC 2.7.1.6). Catalysed by galactokinase: AM609_02845.
* D-Glucosamine 6-phosphate => D-Fructose 6-phosphate. D-Glucosamine 6-phosphate + H2O <=> D-Fructose 6-phosphate + Ammonia (R00765, EC 3.5.99.6). Catalysed by glucosamine-6-phosphate deaminase: AM609_03570.
* N-Acetyl-D-mannosamine 6-phosphate <=> N-Acetyl-D-glucosamine 6-phosphate. N-Acetyl-D-glucosamine 6-phosphate <=> N-Acetyl-D-mannosamine 6-phosphate (R02087, EC 5.1.3.9). Catalysed by N-acylglucosamine-6-phosphate 2-epimerase: AM609_03550.
* N-Acetyl-D-glucosamine 6-phosphate => D-Glucosamine 6-phosphate. N-Acetyl-D-glucosamine 6-phosphate + H2O <=> D-Glucosamine 6-phosphate + Acetate (R02059, EC 3.5.1.25). Catalysed by N-acetylglucosamine-6-phosphate deacetylase: AM609_02660.
* N-Acetyl-D-glucosamine => N-Acetyl-D-glucosamine 6-phosphate. Protein N(pi)-phospho-L-histidine + N-Acetyl-D-glucosamine <=> Protein histidine + N-Acetyl-D-glucosamine 6-phosphate (R05199, EC 2.7.1.193). Catalysed by sugar PTS system EIIA component: AM609_03160; N-acetylglucosamine PTS system EIICBA or EIICB component: AM609_03175.
* Chitobiose => N-Acetyl-D-glucosamine. Chitobiose + H2O <=> 2 N-Acetyl-D-glucosamine (R00022, EC 3.2.1.52). Catalysed by beta-N-acetylhexosaminidase: AM609_12070.
* N-Acetylmuramic acid 6-phosphate <=> N-Acetyl-D-glucosamine 6-phosphate. (R)-Lactate + N-Acetyl-D-glucosamine 6-phosphate <=> N-Acetylmuramic acid 6-phosphate + H2O (R08555, EC 4.2.1.126). Catalysed by N-acetylmuramic acid 6-phosphate etherase: AM609_13460.
* N-Acetylmuramate => N-Acetylmuramic acid 6-phosphate. N-Acetylmuramate + Protein N(pi)-phospho-L-histidine <=> N-Acetylmuramic acid 6-phosphate + Protein histidine (R08559, EC 2.7.1.192). Catalysed by sugar PTS system EIIA component: AM609_03160.
* alpha-D-Glucose 6-phosphate <=> beta-D-Fructose 6-phosphate (R02740, EC 5.3.1.9). Catalysed by glucose-6-phosphate isomerase: AM609_06110.
* alpha-D-Glucose 6-phosphate <=> D-Fructose 6-phosphate (R13199, EC 5.3.1.9). Catalysed by glucose-6-phosphate isomerase: AM609_06110.
* D-Glucose 1-phosphate <=> ADP-glucose. ATP + D-Glucose 1-phosphate <=> Diphosphate + ADP-glucose (R00948, EC 2.7.7.27). Catalysed by glucose-1-phosphate adenylyltransferase: AM609_05430.
* D-Glucose 1-phosphate => dTDP-glucose. dTTP + D-Glucose 1-phosphate <=> Diphosphate + dTDP-glucose (R02328, EC 2.7.7.24). Catalysed by glucose-1-phosphate thymidylyltransferase: AM609_09995.
* UDP-L-arabinose <=> UDP-L-arabinofuranose (R09009, EC 5.4.99.9). Catalysed by UDP-galactopyranose mutase: AM609_05180.
* D-Mannose => D-Mannose 6-phosphate. Protein N(pi)-phospho-L-histidine + D-Mannose <=> Protein histidine + D-Mannose 6-phosphate (R02630, EC 2.7.1.191). Catalysed by mannose PTS system EIIA component: AM609_00075, AM609_00080; mannose PTS system EIIC component: AM609_00070; mannose PTS system EIID component: AM609_00065.
* D-Fructose => D-Fructose 6-phosphate. ATP + D-Fructose <=> ADP + D-Fructose 6-phosphate (R00760, EC 2.7.1.4). Catalysed by fructokinase: AM609_11030.
* D-Glucose => alpha-D-Glucose 6-phosphate. Protein N(pi)-phospho-L-histidine + D-Glucose <=> Protein histidine + alpha-D-Glucose 6-phosphate (R02738, EC 2.7.1.199). Catalysed by sugar PTS system EIIA component: AM609_03160.

The pathway described above: Amino sugar and nucleotide sugar metabolism - Actinomyces sp. oral taxon 414
KEGG pathway acq00520
Class: Metabolism > Glycan biosynthesis and metabolism

[Modules complete in this genome]
* UDP-Glc biosynthesis, Glc => UDP-Glc (M00549)
* UDP-GlcNAc biosynthesis, prokaryotes, Fru-6P => UDP-GlcNAc (M00909)
* UDP-MurNAc biosynthesis, Fru-6P => UDP-MurNAc (M00995)
* UDP-Galf biosynthesis, UDP-Glc => UDP-Galf (M01004)
* GDP-Man biosynthesis, Fru-6P => GDP-Man (M01000)
